Tryptophan metabolism in Salmonella enterica subsp enterica serovar Enteritidis str CDC 2010K 1580
Subsystem of AGORA2 Salmonella enterica subsp enterica serovar Enteritidis str CDC 2010K 1580, a genome-scale metabolic model of Salmonella enterica subsp enterica serovar Enteritidis str CDC 2010K 1580, version 2.01. It holds 9 reactions and 12 genes.

- 2 Acetyl-CoA ⇌ Acetoacetyl-CoA + CoA in the cytosol. Acetyl Coenzyme A C-Acetyltransferase (EC 2.3.1.9), encoded by (SEEE1580_RS31920 or SEEE1580_RS41440) or (SEEE1580_RS44250 or SEEE1580_RS31920 or SEEE1580_RS41440).
- chorismate + L-glutamine → anthranilate + L-glutamate + H+ + Pyruvate in the cytosol. anthranilate synthase (EC 4.1.3.27), encoded by 882876.3.2386_1.peg or 882876.3.2387_2_5.peg.
- anthranilate + 5-Phospho-alpha-D-ribose 1-diphosphate → Diphosphate + N-(5-Phospho-D-ribosyl)anthranilate in the cytosol. anthranilate phosphoribosyltransferase (EC 2.4.2.18), encoded by 882876.3.2387_2_5.peg.
- N-(5-Phospho-D-ribosyl)anthranilate ⇌ 1-(2-Carboxyphenylamino)-1-deoxy-D-ribulose 5-phosphate in the cytosol. phosphoribosylanthranilate isomerase (EC 5.3.1.24), encoded by 882876.3.2388_9_6.peg.
- 1-(2-Carboxyphenylamino)-1-deoxy-D-ribulose 5-phosphate + H+ → C-(3-Indolyl)-glycerol 3-phosphate + CO2 + H2O in the cytosol. indole-3-glycerol-phosphate synthase (EC 4.1.1.48), encoded by 882876.3.2388_9_6.peg.
- C-(3-Indolyl)-glycerol 3-phosphate + L-serine → Glyceraldehyde 3-phosphate + H2O + L-tryptophan in the cytosol. tryptophan synthase (indoleglycerol phosphate) (EC 4.2.1.20), encoded by 882876.3.2389_11.peg or 882876.3.2390_10.peg.
- C-(3-Indolyl)-glycerol 3-phosphate ⇌ Glyceraldehyde 3-phosphate + Indole in the cytosol. (1S,2R)-1-C-(indol-3-yl)glycerol 3-phosphate (EC 4.2.1.20), encoded by SEEE1580_RS35135 and SEEE1580_RS35130.
- Indole + L-serine → H2O + L-tryptophan in the cytosol. tryptophan synthase (indole) (EC 4.2.1.122, 4.2.1.20), encoded by SEEE1580_RS35130 and SEEE1580_RS35135.
- chorismate + Ammonium → anthranilate + H2O + H+ + Pyruvate in the cytosol. anthranilate synthase 2 (EC 4.1.3.27), encoded by SEEE1580_RS35120 and SEEE1580_RS35115.

Genes: SEEE1580_RS31920, SEEE1580_RS41440, SEEE1580_RS44250, 882876.3.2387_2_5.peg, 882876.3.2386_1.peg, SEEE1580_RS35120, SEEE1580_RS35115, 882876.3.2388_9_6.peg, 882876.3.2389_11.peg, 882876.3.2390_10.peg, SEEE1580_RS35130, SEEE1580_RS35135